beta-Lactam resistance - Pasteurella multocida subsp. multocida HN06
KEGG pathway pmv01501
Organism: Pasteurella multocida subsp. multocida HN06 (Prokaryotes > Bacteria > other Gammaproteobacteria > Pasteurella)
The steps and any description are KEGG's general ones. This genome's genes are matched to them by orthology.
Class: Human Diseases > Drug resistance: antimicrobial

Interactions and regulation (reference wiring, genes placed by orthology)
* Key: -> activation, -| inhibition, => induced expression, =| repressed expression, --- binding, -+- dissociation, ..> indirect effect, -/- lost interaction, ... state change.
* beta-Lactam antibiotics -| mrcA; mrdA; ftsI; the complex of acrB + PMCN06_0030 [acrA]
* beta-Lactam antibiotics -> PMCN06_1008 [ampG]; oppA group (oppA, oppB, oppC, oppD, oppF) (indirect effect)
* oppA group -> nagZ (indirect effect)
* PMCN06_1008 [ampG] -> nagZ (indirect effect)
* PMCN06_0029 [acrR] =| PMCN06_0030 [acrA]; acrB

Genes
* PMCN06_1008: beta-lactamase induction signal transducer AmpG [K08218]
* nagZ (PMCN06_1236): beta-hexosaminidase [K01207; EC 3.2.1.52]
* oppA (PMCN06_1461): oligopeptide ABC superfamily ATP binding cassette transporter, binding protein [K15580]
* oppB (PMCN06_1462): oligopeptide transporter permease [K15581]
* oppC (PMCN06_1463): oligopeptide ABC superfamily ATP binding cassette transporter, permease protein [K15582]
* oppD (PMCN06_1464): oligopeptide transporter ATP-binding component [K15583]
* oppF (PMCN06_1465): GTPase EngB [K10823]
* PMCN06_0029: TetR family transcriptional regulator [K18136]
* PMCN06_0030: RND transporter [K03585]
* acrB (PMCN06_0032): RND superfamily resistance-nodulation-cell division acriflavin/drug:proton (H+) antiporter [K18138]
* mrcA (PMCN06_2233): penicillin-binding protein 1A [K05366; EC 2.4.99.28, 3.4.16.4]
* mrdA (PMCN06_1447): penicillin-binding protein 2 [K05515; EC 3.4.16.4]
* ftsI (PMCN06_1166): peptidoglycan synthetase FtsI [K03587; EC 3.4.16.4]
